# Biosynthesis of cofactors - Lactobacillus apis
KEGG pathway lapi01240
Organism: Lactobacillus apis (Prokaryotes > Bacteria > Bacilli > Lactobacillus)
Genes are placed on KEGG's reference pathway by orthology. The organism may not use every step.
Only part of this genome's gene assignments is listed here.
Class: Pathway map

## De novo pyrimidine biosynthesis, glutamine (+ PRPP) => UMP (module M00051, partly present)
1) L-Glutamine => Carbamoyl phosphate. 2 ATP + L-Glutamine + HCO3- + H2O <=> 2 ADP + Orthophosphate + L-Glutamate + Carbamoyl phosphate (R00575, EC 6.3.5.5). Catalysed by carbamoyl-phosphate synthase large subunit: DKL56_03910, DKL56_04905; carbamoyl-phosphate synthase small subunit: DKL56_03915, DKL56_04910.
2) Carbamoyl phosphate => N-Carbamoyl-L-aspartate. Carbamoyl phosphate + L-Aspartate <=> Orthophosphate + N-Carbamoyl-L-aspartate (R01397, EC 2.1.3.2). Catalysed by aspartate carbamoyltransferase catalytic subunit: DKL56_04920.
3) N-Carbamoyl-L-aspartate => (S)-Dihydroorotate. (S)-Dihydroorotate + H2O <=> N-Carbamoyl-L-aspartate (R01993, EC 3.5.2.3). Catalysed by dihydroorotase: DKL56_04915.
4) (S)-Dihydroorotate => Orotate. (S)-Dihydroorotate + Fumarate <=> Orotate + Succinate (R01867, EC 1.3.98.1). Catalysed by dihydroorotate dehydrogenase (fumarate): DKL56_04930.
5) Orotate + 5-Phospho-alpha-D-ribose 1-diphosphate => Orotidine 5'-phosphate. Orotidine 5'-phosphate + Diphosphate <=> Orotate + 5-Phospho-alpha-D-ribose 1-diphosphate (R01870, EC 2.4.2.10). Catalysed by orotate phosphoribosyltransferase: DKL56_04940.
6) Orotidine 5'-phosphate => UMP. Orotidine 5'-phosphate <=> UMP + CO2 (R00965, EC 4.1.1.23). Catalysed by orotidine-5'-phosphate decarboxylase: DKL56_04935.

## Adenine ribonucleotide biosynthesis, IMP => ADP,ATP (module M00049, partly present)
1) IMP => N6-(1,2-Dicarboxyethyl)-AMP. GTP + IMP + L-Aspartate <=> GDP + Orthophosphate + N6-(1,2-Dicarboxyethyl)-AMP (R01135, EC 6.3.4.4). Catalysed by adenylosuccinate synthase: DKL56_07390.
2) N6-(1,2-Dicarboxyethyl)-AMP => AMP. N6-(1,2-Dicarboxyethyl)-AMP <=> Fumarate + AMP (R01083, EC 4.3.2.2). Catalysed by adenylosuccinate lyase: DKL56_07385.
3) AMP => ADP. ATP + AMP <=> 2 ADP (R00127, EC 2.7.4.3). Catalysed by adenylate kinase: DKL56_06045.
4) ADP => ATP. Reaction R00331.

## Pyrimidine ribonucleotide biosynthesis, UMP => UDP/UTP,CDP/CTP (module M00052, partly present)
1) UMP <=> UDP. ATP + UMP <=> ADP + UDP (R00158, EC 2.7.4.22). Catalysed by uridylate kinase: DKL56_04530.
2) UDP <=> UTP. Reaction R00156.
3) UTP => CTP. ATP + UTP + Ammonia <=> ADP + Orthophosphate + CTP (R00571, EC 6.3.4.2). Catalysed by CTP synthase: DKL56_06490. Alternatively: ATP + UTP + L-Glutamine + H2O <=> ADP + Orthophosphate + CTP + L-Glutamate (R00573, EC 6.3.4.2). Catalysed by CTP synthase: DKL56_06490.
4) CTP <=> CDP. Reaction R00570.

## C1-unit interconversion, prokaryotes (module M00140, partly present)
1) Tetrahydrofolate => 5,10-Methylenetetrahydrofolate. Reaction R00945.
2) 5,10-Methylenetetrahydrofolate <=> 5,10-Methenyltetrahydrofolate. 5,10-Methylenetetrahydrofolate + NADP+ <=> 5,10-Methenyltetrahydrofolate + NADPH (R01220, EC 1.5.1.5). Catalysed by methylenetetrahydrofolate dehydrogenase (NADP+) / methenyltetrahydrofolate cyclohydrolase: DKL56_04820.
3) 5,10-Methenyltetrahydrofolate <=> 10-Formyltetrahydrofolate. 5,10-Methenyltetrahydrofolate + H2O <=> 10-Formyltetrahydrofolate + H+ (R01655, EC 3.5.4.9). Catalysed by methylenetetrahydrofolate dehydrogenase (NADP+) / methenyltetrahydrofolate cyclohydrolase: DKL56_04820.
4) 10-Formyltetrahydrofolate => Tetrahydrofolate. Tetrahydrofolate + Formate + ATP <=> ADP + Orthophosphate + 10-Formyltetrahydrofolate (R00943, EC 6.3.4.3). Catalysed by formate--tetrahydrofolate ligase: DKL56_03930.

## Coenzyme A biosynthesis, pantothenate => CoA (module M00120, partly present)
1) Pantothenate => D-4'-Phosphopantothenate. ATP + Pantothenate <=> ADP + D-4'-Phosphopantothenate (R03018, EC 2.7.1.33). Catalysed by type I pantothenate kinase: DKL56_00820.
2) D-4'-Phosphopantothenate => (R)-4'-Phosphopantothenoyl-L-cysteine. Reaction R04230 or R04231.
3) (R)-4'-Phosphopantothenoyl-L-cysteine => Pantetheine 4'-phosphate. Reaction R03269.
4) Pantetheine 4'-phosphate => Dephospho-CoA. ATP + Pantetheine 4'-phosphate <=> Diphosphate + Dephospho-CoA (R03035, EC 2.7.7.3). Catalysed by pantetheine-phosphate adenylyltransferase: DKL56_03535.
5) Dephospho-CoA => CoA. ATP + Dephospho-CoA <=> ADP + CoA (R00130, EC 2.7.1.24). Catalysed by dephospho-CoA kinase: DKL56_05135.

## Further reactions
- L-Glutamate => L-Glutamyl-tRNA(Glu). tRNA(Glu) + L-Glutamate + ATP <=> L-Glutamyl-tRNA(Glu) + Diphosphate + AMP (R05578, EC 6.1.1.24). Catalysed by nondiscriminating glutamyl-tRNA synthetase: DKL56_05720.
- 3-Ketoglutaryl-[acp] methyl ester => 3-Hydroxyglutaryl-[acp] methyl ester. 3-Ketoglutaryl-[acp] methyl ester + NADPH + H+ <=> 3-Hydroxyglutaryl-[acp] methyl ester + NADP+ (R10116, EC 1.1.1.100). Catalysed by 3-oxoacyl-[acyl-carrier protein] reductase: DKL56_02545.
- 3-Ketopimeloyl-[acp] methyl ester => 3-Hydroxypimeloyl-[acp] methyl ester. 3-Ketopimeloyl-[acp] methyl ester + NADPH + H+ <=> 3-Hydroxypimeloyl-[acp] methyl ester + NADP+ (R10120, EC 1.1.1.100). Catalysed by 3-oxoacyl-[acyl-carrier protein] reductase: DKL56_02545.
- Riboflavin => FMN. ATP + Riboflavin <=> ADP + FMN (R00549, EC 2.7.1.26). Catalysed by riboflavin kinase / FMN adenylyltransferase: ribF (DKL56_04460).
- FMN => FAD. ATP + FMN <=> Diphosphate + FAD (R00161, EC 2.7.7.2). Catalysed by riboflavin kinase / FMN adenylyltransferase: ribF.
- Adenylyl-[sulfur-carrier protein] => Thiocarboxy-[sulfur-carrier protein]. [Enzyme]-S-sulfanylcysteine + Adenylyl-[sulfur-carrier protein] + Reduced acceptor <=> AMP + Thiocarboxy-[sulfur-carrier protein] + [Enzyme]-cysteine + Acceptor (R07461, EC 2.8.1.4). Catalysed by tRNA uracil 4-sulfurtransferase: DKL56_03300.
- 4-Amino-2-methyl-5-(phosphooxymethyl)pyrimidine => 4-Amino-5-hydroxymethyl-2-methylpyrimidine diphosphate. ATP + 4-Amino-2-methyl-5-(phosphooxymethyl)pyrimidine <=> ADP + 4-Amino-5-hydroxymethyl-2-methylpyrimidine diphosphate (R04509, EC 2.7.4.7). Catalysed by hydroxymethylpyrimidine/phosphomethylpyrimidine kinase: thiD (DKL56_07350).
- Cob(II)yrinate a,c diamide => Adenosyl cobyrinate a,c diamide. 2 ATP + 2 Cob(II)yrinate a,c diamide + [Reduced NADPH---hemoprotein reductase] <=> 2 Triphosphate + 2 Adenosyl cobyrinate a,c diamide + [Oxidized NADPH---hemoprotein reductase] (R12184, EC 2.5.1.17). Catalysed by cob(I)alamin adenosyltransferase: DKL56_00280.
- Nicotinate D-ribonucleotide => Deamino-NAD+. ATP + Nicotinate D-ribonucleotide <=> Diphosphate + Deamino-NAD+ (R03005, EC 2.7.7.18). Catalysed by nicotinate-nucleotide adenylyltransferase: nadD (DKL56_05065).
- Deamino-NAD+ => NAD+. ATP + Deamino-NAD+ + Ammonia <=> AMP + Diphosphate + NAD+ (R00189, EC 6.3.1.5). Catalysed by NAD+ synthase: DKL56_01565.
- D-Fructose 6-phosphate => D-Mannose 6-phosphate. D-Mannose 6-phosphate <=> D-Fructose 6-phosphate (R00772, EC 5.3.1.8). Catalysed by mannose-6-phosphate isomerase: manA (DKL56_03020).
- Dihydropteroate => Dihydrofolate. ATP + Dihydropteroate + L-Glutamate <=> ADP + Orthophosphate + Dihydrofolate (R02237, EC 6.3.2.12, 6.3.2.17). Catalysed by dihydrofolate synthase / folylpolyglutamate synthase: DKL56_03310.
- Dihydrofolate <=> Tetrahydrofolate. Tetrahydrofolate + NAD+ <=> Dihydrofolate + NADH + H+ (R00936, EC 1.5.1.3). Catalysed by dihydrofolate reductase: DKL56_04325.
- Dihydrofolate <=> Tetrahydrofolate. Tetrahydrofolate + NADP+ <=> Dihydrofolate + NADPH + H+ (R00939, EC 1.5.1.3). Catalysed by dihydrofolate reductase: DKL56_04325.
- D-Glucose 1-phosphate => UDP-glucose. UTP + D-Glucose 1-phosphate <=> Diphosphate + UDP-glucose (R00289, EC 2.7.7.9). Catalysed by UTP--glucose-1-phosphate uridylyltransferase: galU (DKL56_02380).
- Thiamine => Thiamin diphosphate. ATP + Thiamine <=> AMP + Thiamin diphosphate (R00619, EC 2.7.6.2). Catalysed by thiamine pyrophosphokinase: DKL56_04735.
- L-Valine <=> 3-Methyl-2-oxobutanoic acid. L-Valine + 2-Oxoglutarate <=> 3-Methyl-2-oxobutanoic acid + L-Glutamate (R01214, EC 2.6.1.42). Catalysed by branched-chain amino acid aminotransferase: DKL56_07645.
- Phylloquinone => Phylloquinol. Phylloquinone + NADH + H+ <=> Phylloquinol + NAD+ (R03816, EC 1.6.5.2). Catalysed by NAD(P)H dehydrogenase (quinone): DKL56_03695.
- Menaquinone => Menaquinol. Menaquinone + H+ + NADH <=> Menaquinol + NAD+ (R02964, EC 1.6.5.2). Catalysed by NAD(P)H dehydrogenase (quinone): DKL56_03695.
- NAD+ => NADP+. ATP + NAD+ <=> ADP + NADP+ (R00104, EC 2.7.1.23). Catalysed by NAD+ kinase: DKL56_02500.
- Dihydrofolate <=> Folate. Dihydrofolate + NAD+ <=> Folate + NADH + H+ (R02235, EC 1.5.1.3). Catalysed by dihydrofolate reductase: DKL56_04325.
- Folate => Tetrahydrofolate. Tetrahydrofolate + 2 NAD+ <=> Folate + 2 NADH + 2 H+ (R00937, EC 1.5.1.3). Catalysed by dihydrofolate reductase: DKL56_04325.
- Tetrahydrofolate <=> THF-L-glutamate. ATP + Tetrahydrofolate + L-Glutamate <=> ADP + Orthophosphate + THF-L-glutamate (R00942, EC 6.3.2.17). Catalysed by dihydrofolate synthase / folylpolyglutamate synthase: DKL56_03310.
- Folate => Tetrahydrofolate. Tetrahydrofolate + 2 NADP+ <=> Folate + 2 NADPH + 2 H+ (R00940, EC 1.5.1.3). Catalysed by dihydrofolate reductase: DKL56_04325.
- Dihydrofolate <=> Folate. Dihydrofolate + NADP+ <=> Folate + NADPH + H+ (R02236, EC 1.5.1.3). Catalysed by dihydrofolate reductase: DKL56_04325.
- 4-Amino-5-hydroxymethyl-2-methylpyrimidine => 4-Amino-2-methyl-5-(phosphooxymethyl)pyrimidine. ATP + 4-Amino-5-hydroxymethyl-2-methylpyrimidine <=> ADP + 4-Amino-2-methyl-5-(phosphooxymethyl)pyrimidine (R03471, EC 2.7.1.49). Catalysed by hydroxymethylpyrimidine/phosphomethylpyrimidine kinase: thiD.
- L-Methionine => S-Adenosyl-L-methionine. Orthophosphate + Diphosphate + S-Adenosyl-L-methionine <=> ATP + L-Methionine + H2O (R00177, EC 2.5.1.6). Catalysed by S-adenosylmethionine synthetase: DKL56_05370.
- Nicotinate => Nicotinate D-ribonucleotide. Nicotinate D-ribonucleotide + Diphosphate + ADP + Orthophosphate <=> Nicotinate + 5-Phospho-alpha-D-ribose 1-diphosphate + ATP + H2O + H+ (R01724, EC 6.3.4.21). Catalysed by nicotinate phosphoribosyltransferase: DKL56_01560.
- Cob(I)alamin => Cobamide coenzyme. ATP + Cob(I)alamin <=> Triphosphate + Cobamide coenzyme (R01492, EC 2.5.1.17). Catalysed by cob(I)alamin adenosyltransferase: DKL56_00280.
- L-Cysteine => [Enzyme]-S-sulfanylcysteine. [Enzyme]-cysteine + L-Cysteine <=> [Enzyme]-S-sulfanylcysteine + L-Alanine (R07460, EC 2.8.1.7). Catalysed by cysteine desulfurase: DKL56_03295, DKL56_03445.
- 7,8-Dihydrobiopterin => Tetrahydrobiopterin. Tetrahydrobiopterin + NADP+ <=> 7,8-Dihydrobiopterin + NADPH + H+ (R11765, EC 1.5.1.3). Catalysed by dihydrofolate reductase: DKL56_04325.
- THF-polyglutamate <=> THF-polyglutamate. ATP + THF-polyglutamate(n) + L-Glutamate <=> ADP + Orthophosphate + THF-polyglutamate(n+1) (R04241, EC 6.3.2.17). Catalysed by dihydrofolate synthase / folylpolyglutamate synthase: DKL56_03310.
